# Metabolic pathways - Cupriavidus sp. USMAA2-4 (part 2 of 10)
KEGG pathway cuu01100
Organism: Cupriavidus sp. USMAA2-4 (Prokaryotes > Bacteria > Betaproteobacteria > Cupriavidus)
Genes are placed on KEGG's reference pathway by orthology. The organism may not use every step.

## De novo purine biosynthesis, PRPP + glutamine => IMP (module M00048, complete in this genome)
8) 1-(5-Phospho-D-ribosyl)-5-amino-4-imidazolecarboxylate <=> 1-(5'-Phosphoribosyl)-5-amino-4-(N-succinocarboxamide)-imidazole. ATP + 1-(5-Phospho-D-ribosyl)-5-amino-4-imidazolecarboxylate + L-Aspartate <=> ADP + Orthophosphate + 1-(5'-Phosphoribosyl)-5-amino-4-(N-succinocarboxamide)-imidazole (R04591, EC 6.3.2.6). Catalysed by phosphoribosylaminoimidazole-succinocarboxamide synthase: BKK79_07490.
9) 1-(5'-Phosphoribosyl)-5-amino-4-(N-succinocarboxamide)-imidazole <=> 1-(5'-Phosphoribosyl)-5-amino-4-imidazolecarboxamide. 1-(5'-Phosphoribosyl)-5-amino-4-(N-succinocarboxamide)-imidazole <=> Fumarate + 1-(5'-Phosphoribosyl)-5-amino-4-imidazolecarboxamide (R04559, EC 4.3.2.2). Catalysed by adenylosuccinate lyase: BKK79_14050.
10) 1-(5'-Phosphoribosyl)-5-amino-4-imidazolecarboxamide <=> 1-(5'-Phosphoribosyl)-5-formamido-4-imidazolecarboxamide. 10-Formyltetrahydrofolate + 1-(5'-Phosphoribosyl)-5-amino-4-imidazolecarboxamide <=> Tetrahydrofolate + 1-(5'-Phosphoribosyl)-5-formamido-4-imidazolecarboxamide (R04560, EC 2.1.2.3). Catalysed by phosphoribosylaminoimidazolecarboxamide formyltransferase / IMP cyclohydrolase: BKK79_08045.
11) 1-(5'-Phosphoribosyl)-5-formamido-4-imidazolecarboxamide <=> IMP. IMP + H2O <=> 1-(5'-Phosphoribosyl)-5-formamido-4-imidazolecarboxamide (R01127, EC 3.5.4.10). Catalysed by phosphoribosylaminoimidazolecarboxamide formyltransferase / IMP cyclohydrolase: BKK79_08045.

## Heme biosynthesis, plants and bacteria, glutamate => heme (module M00121, complete in this genome)
1) L-Glutamate <=> L-Glutamyl-tRNA(Glu). tRNA(Glu) + L-Glutamate + ATP <=> L-Glutamyl-tRNA(Glu) + Diphosphate + AMP (R05578, EC 6.1.1.17). Catalysed by glutamyl-tRNA synthetase: BKK79_18015.
2) L-Glutamyl-tRNA(Glu) <=> (S)-4-Amino-5-oxopentanoate. L-Glutamyl-tRNA(Glu) + NADPH + H+ <=> (S)-4-Amino-5-oxopentanoate + tRNA(Glu) + NADP+ (R04109, EC 1.2.1.70). Catalysed by glutamyl-tRNA reductase: BKK79_12985.
3) (S)-4-Amino-5-oxopentanoate <=> 5-Aminolevulinate. 5-Aminolevulinate <=> (S)-4-Amino-5-oxopentanoate (R02272, EC 5.4.3.8). Catalysed by glutamate-1-semialdehyde 2,1-aminomutase: BKK79_06040.
4) 5-Aminolevulinate <=> Porphobilinogen. 2 5-Aminolevulinate <=> Porphobilinogen + 2 H2O (R00036, EC 4.2.1.24). Catalysed by porphobilinogen synthase: BKK79_12510.
5) Porphobilinogen <=> Hydroxymethylbilane. 4 Porphobilinogen + H2O <=> Hydroxymethylbilane + 4 Ammonia (R00084, EC 2.5.1.61). Catalysed by hydroxymethylbilane synthase: BKK79_15220.
6) Hydroxymethylbilane <=> Uroporphyrinogen III. Hydroxymethylbilane <=> Uroporphyrinogen III + H2O (R03165, EC 4.2.1.75). Catalysed by uroporphyrinogen III methyltransferase / synthase: BKK79_15225.
7) Uroporphyrinogen III <=> Coproporphyrinogen III. Uroporphyrinogen III <=> Coproporphyrinogen III + 4 CO2 (R03197, EC 4.1.1.37). Catalysed by uroporphyrinogen decarboxylase: BKK79_11555.
8) Coproporphyrinogen III <=> Protoporphyrinogen IX. Coproporphyrinogen III + Oxygen <=> Protoporphyrinogen IX + 2 CO2 + 2 H2O (R03220, EC 1.3.3.3). Catalysed by coproporphyrinogen III oxidase: BKK79_05540. Alternatively: Coproporphyrinogen III + 2 S-Adenosyl-L-methionine <=> Protoporphyrinogen IX + 2 CO2 + 2 L-Methionine + 2 5'-Deoxyadenosine (R06895, EC 1.3.98.3). Catalysed by oxygen-independent coproporphyrinogen III oxidase: BKK79_11645.
9) Protoporphyrinogen IX <=> Protoporphyrin. Protoporphyrinogen IX + 3 Oxygen <=> Protoporphyrin + 3 Hydrogen peroxide (R03222, EC 1.3.3.4). Catalysed by protoporphyrinogen/coproporphyrinogen III oxidase: BKK79_28605. Alternatively: Protoporphyrinogen IX + 3 Acceptor <=> Protoporphyrin + 3 Reduced acceptor (R12605, EC 1.3.99.-). Catalysed by protoporphyrinogen IX oxidase: BKK79_13980.
10) Protoporphyrin <=> Heme. Protoporphyrin + Fe2+ <=> Heme + 2 H+ (R00310, EC 4.98.1.1). Catalysed by protoporphyrin/coproporphyrin ferrochelatase: BKK79_04300.

## Catechol meta-cleavage, catechol => acetyl-CoA / 4-methylcatechol => propanoyl-CoA (module M00569, complete in this genome)
1) Catechol <=> 2-Hydroxymuconate semialdehyde. Catechol + Oxygen <=> 2-Hydroxymuconate semialdehyde (R00816, EC 1.13.11.2). Catalysed by catechol 2,3-dioxygenase: BKK79_35190.
2) 2-Hydroxymuconate semialdehyde <=> 2-Hydroxymuconate. 2-Hydroxymuconate semialdehyde + NAD+ + H2O <=> 2-Hydroxymuconate + NADH + H+ (R02762, EC 1.2.1.85). Catalysed by aminomuconate-semialdehyde/2-hydroxymuconate-6-semialdehyde dehydrogenase: BKK79_23895, BKK79_35185.
3) 2-Hydroxymuconate <=> gamma-Oxalocrotonate (R03966, EC 5.3.2.6). Catalysed by 4-oxalocrotonate tautomerase: BKK79_13720, BKK79_16565, BKK79_27135, BKK79_35170.
4) gamma-Oxalocrotonate <=> 2-Hydroxy-2,4-pentadienoate. gamma-Oxalocrotonate <=> 2-Hydroxy-2,4-pentadienoate + CO2 (R02602, EC 4.1.1.77). Catalysed by 2-oxo-3-hexenedioate decarboxylase: BKK79_23880, BKK79_35175.
5) 2-Hydroxy-2,4-pentadienoate <=> 4-Hydroxy-2-oxopentanoate. 2-Hydroxy-2,4-pentadienoate + H2O <=> 4-Hydroxy-2-oxopentanoate (R02601, EC 4.2.1.80). Catalysed by 2-keto-4-pentenoate hydratase: BKK79_06810, BKK79_21530, BKK79_23510, BKK79_23885; 2-oxopent-4-enoate/cis-2-oxohex-4-enoate hydratase: BKK79_35180.
6) 4-Hydroxy-2-oxopentanoate <=> Pyruvate + Acetaldehyde. Acetaldehyde + Pyruvate <=> 4-Hydroxy-2-oxopentanoate (R00750, EC 4.1.3.39). Catalysed by 4-hydroxy 2-oxovalerate aldolase: BKK79_07010.
7) Acetaldehyde <=> Acetyl-CoA. Acetaldehyde + CoA + NAD+ <=> Acetyl-CoA + NADH + H+ (R00228, EC 1.2.1.10). Catalysed by acetaldehyde dehydrogenase: BKK79_07015.
8) New starting compound: 4-Methylcatechol <=> 2-Hydroxy-5-methyl-cis,cis-muconic semialdehyde. 4-Methylcatechol + Oxygen <=> 2-Hydroxy-5-methyl-cis,cis-muconic semialdehyde (R05295, EC 1.13.11.2). Catalysed by catechol 2,3-dioxygenase: BKK79_35190.
9) 2-Hydroxy-5-methyl-cis,cis-muconic semialdehyde <=> 2-Hydroxy-5-methyl-cis,cis-muconate. 2-Hydroxy-5-methyl-cis,cis-muconic semialdehyde + NAD+ + H2O <=> 2-Hydroxy-5-methyl-cis,cis-muconate + NADH + H+ (R05353, EC 1.2.1.85). Catalysed by aminomuconate-semialdehyde/2-hydroxymuconate-6-semialdehyde dehydrogenase: BKK79_23895, BKK79_35185.
10) 2-Hydroxy-5-methyl-cis,cis-muconate <=> 2-Oxo-5-methyl-cis-muconate (R05389, EC 5.3.2.6). Catalysed by 4-oxalocrotonate tautomerase: BKK79_13720, BKK79_16565, BKK79_27135, BKK79_35170.
11) 2-Oxo-5-methyl-cis-muconate <=> 2-Hydroxy-cis-hex-2,4-dienoate. 2-Oxo-5-methyl-cis-muconate <=> 2-Hydroxy-cis-hex-2,4-dienoate + CO2 (R05374, EC 4.1.1.77). Catalysed by 2-oxo-3-hexenedioate decarboxylase: BKK79_23880, BKK79_35175.
12) 2-Hydroxy-cis-hex-2,4-dienoate <=> 4-Hydroxy-2-oxohexanoic acid. 2-Hydroxy-cis-hex-2,4-dienoate + H2O <=> 4-Hydroxy-2-oxohexanoic acid (R05864, EC 4.2.1.132). Catalysed by 2-oxopent-4-enoate/cis-2-oxohex-4-enoate hydratase: BKK79_35180.
13) 4-Hydroxy-2-oxohexanoic acid <=> Pyruvate + Propanal. Reaction R05298. No gene is listed for this step.
14) Propanal <=> Propanoyl-CoA. Reaction R09097. No gene is listed for this step.

## Valine/isoleucine biosynthesis, pyruvate => valine / 2-oxobutanoate => isoleucine (module M00019, complete in this genome)
1) Pyruvate <=> (S)-2-Acetolactate. (S)-2-Acetolactate + CO2 <=> 2 Pyruvate (R00226, EC 2.2.1.6). Catalysed by acetolactate synthase I/II/III large subunit: BKK79_04980, BKK79_07235, BKK79_18870, BKK79_25730, BKK79_26480, BKK79_26535, BKK79_28260, BKK79_31915; acetolactate synthase I/III small subunit: BKK79_04975.
2) (S)-2-Acetolactate <=> 3-Hydroxy-3-methyl-2-oxobutanoic acid (R05071, EC 1.1.1.86). Catalysed by ketol-acid reductoisomerase: BKK79_04970.
3) 3-Hydroxy-3-methyl-2-oxobutanoic acid => (R)-2,3-Dihydroxy-3-methylbutanoate. (R)-2,3-Dihydroxy-3-methylbutanoate + NADP+ <=> 3-Hydroxy-3-methyl-2-oxobutanoic acid + NADPH + H+ (R04440, EC 1.1.1.86). Catalysed by ketol-acid reductoisomerase: BKK79_04970.
Alternative to steps 2-3: (S)-2-Acetolactate => (R)-2,3-Dihydroxy-3-methylbutanoate. (R)-2,3-Dihydroxy-3-methylbutanoate + NADP+ <=> (S)-2-Acetolactate + NADPH + H+ (R04439, EC 1.1.1.86). Catalysed by ketol-acid reductoisomerase: BKK79_04970.
4) (R)-2,3-Dihydroxy-3-methylbutanoate <=> 3-Methyl-2-oxobutanoic acid. (R)-2,3-Dihydroxy-3-methylbutanoate <=> 3-Methyl-2-oxobutanoic acid + H2O (R04441, EC 4.2.1.9). Catalysed by dihydroxy-acid dehydratase: BKK79_00210, BKK79_14980, BKK79_19545.
5) 3-Methyl-2-oxobutanoic acid <=> L-Valine. L-Valine + 2-Oxoglutarate <=> 3-Methyl-2-oxobutanoic acid + L-Glutamate (R01214, EC 2.6.1.42). Catalysed by branched-chain amino acid aminotransferase: BKK79_30510.
6) New starting compound: 2-Oxobutanoate <=> (S)-2-Aceto-2-hydroxybutanoate. Pyruvate + 2-Oxobutanoate <=> (S)-2-Aceto-2-hydroxybutanoate + CO2 (R08648, EC 2.2.1.6). Catalysed by acetolactate synthase I/II/III large subunit: BKK79_04980, BKK79_07235, BKK79_18870, BKK79_25730, BKK79_26480, BKK79_26535, BKK79_28260, BKK79_31915; acetolactate synthase I/III small subunit: BKK79_04975.
7) (S)-2-Aceto-2-hydroxybutanoate <=> (R)-3-Hydroxy-3-methyl-2-oxopentanoate (R05069, EC 1.1.1.86). Catalysed by ketol-acid reductoisomerase: BKK79_04970.
8) (R)-3-Hydroxy-3-methyl-2-oxopentanoate => (R)-2,3-Dihydroxy-3-methylpentanoate. (R)-2,3-Dihydroxy-3-methylpentanoate + NADP+ <=> (R)-3-Hydroxy-3-methyl-2-oxopentanoate + NADPH + H+ (R05068, EC 1.1.1.86). Catalysed by ketol-acid reductoisomerase: BKK79_04970.
9) (R)-2,3-Dihydroxy-3-methylpentanoate <=> (S)-3-Methyl-2-oxopentanoic acid. (R)-2,3-Dihydroxy-3-methylpentanoate <=> (S)-3-Methyl-2-oxopentanoic acid + H2O (R05070, EC 4.2.1.9). Catalysed by dihydroxy-acid dehydratase: BKK79_00210, BKK79_14980, BKK79_19545.
10) (S)-3-Methyl-2-oxopentanoic acid <=> L-Isoleucine. L-Isoleucine + 2-Oxoglutarate <=> (S)-3-Methyl-2-oxopentanoic acid + L-Glutamate (R02199, EC 2.6.1.42). Catalysed by branched-chain amino acid aminotransferase: BKK79_30510.

## Histidine biosynthesis, PRPP => histidine (module M00026, complete in this genome)
1) 5-Phospho-alpha-D-ribose 1-diphosphate <=> 1-(5-Phospho-D-ribosyl)-ATP. 1-(5-Phospho-D-ribosyl)-ATP + Diphosphate <=> ATP + 5-Phospho-alpha-D-ribose 1-diphosphate (R01071, EC 2.4.2.17). Catalysed by ATP phosphoribosyltransferase: BKK79_12685; ATP phosphoribosyltransferase regulatory subunit: BKK79_18275.
2) 1-(5-Phospho-D-ribosyl)-ATP <=> Phosphoribosyl-AMP. 1-(5-Phospho-D-ribosyl)-ATP + H2O <=> Phosphoribosyl-AMP + Diphosphate (R04035, EC 3.6.1.31). Catalysed by phosphoribosyl-ATP pyrophosphohydrolase: BKK79_12730.
3) Phosphoribosyl-AMP <=> 5-(5-Phospho-D-ribosylaminoformimino)-1-(5-phosphoribosyl)-imidazole-4-carboxamide. Phosphoribosyl-AMP + H2O <=> 5-(5-Phospho-D-ribosylaminoformimino)-1-(5-phosphoribosyl)-imidazole-4-carboxamide (R04037, EC 3.5.4.19). Catalysed by phosphoribosyl-AMP cyclohydrolase: BKK79_12725.
4) 5-(5-Phospho-D-ribosylaminoformimino)-1-(5-phosphoribosyl)-imidazole-4-carboxamide <=> N-(5'-Phospho-D-1'-ribulosylformimino)-5-amino-1-(5''-phospho-D-ribosyl)-4-imidazolecarboxamide (R04640, EC 5.3.1.16). Catalysed by phosphoribosylformimino-5-aminoimidazole carboxamide ribotide isomerase: BKK79_12715.
5) N-(5'-Phospho-D-1'-ribulosylformimino)-5-amino-1-(5''-phospho-D-ribosyl)-4-imidazolecarboxamide <=> D-erythro-1-(Imidazol-4-yl)glycerol 3-phosphate. N-(5'-Phospho-D-1'-ribulosylformimino)-5-amino-1-(5''-phospho-D-ribosyl)-4-imidazolecarboxamide + L-Glutamine <=> D-erythro-1-(Imidazol-4-yl)glycerol 3-phosphate + 1-(5'-Phosphoribosyl)-5-amino-4-imidazolecarboxamide + L-Glutamate (R04558, EC 4.3.2.10). Catalysed by imidazole glycerol-phosphate synthase subunit HisF: BKK79_12720; imidazole glycerol-phosphate synthase subunit HisH: BKK79_12710.
6) D-erythro-1-(Imidazol-4-yl)glycerol 3-phosphate <=> 3-(Imidazol-4-yl)-2-oxopropyl phosphate. D-erythro-1-(Imidazol-4-yl)glycerol 3-phosphate <=> 3-(Imidazol-4-yl)-2-oxopropyl phosphate + H2O (R03457, EC 4.2.1.19). Catalysed by imidazoleglycerol-phosphate dehydratase: BKK79_12700.
7) 3-(Imidazol-4-yl)-2-oxopropyl phosphate <=> L-Histidinol phosphate. L-Histidinol phosphate + 2-Oxoglutarate <=> 3-(Imidazol-4-yl)-2-oxopropyl phosphate + L-Glutamate (R03243, EC 2.6.1.9). Catalysed by histidinol-phosphate aminotransferase: BKK79_05800, BKK79_12695.
8) L-Histidinol phosphate <=> L-Histidinol. L-Histidinol phosphate + H2O <=> L-Histidinol + Orthophosphate (R03013, EC 3.1.3.15). Catalysed by histidinol-phosphatase: BKK79_14265, BKK79_34460.
9) L-Histidinol <=> L-Histidinal. L-Histidinol + NAD+ <=> L-Histidinal + NADH + H+ (R03012, EC 1.1.1.23). Catalysed by histidinol dehydrogenase: BKK79_12690.
10) L-Histidinal <=> L-Histidine. L-Histidinal + H2O + NAD+ <=> L-Histidine + NADH + H+ (R01163, EC 1.1.1.23). Catalysed by histidinol dehydrogenase: BKK79_12690.

## Lysine biosynthesis, succinyl-DAP pathway, aspartate => lysine (module M00016, complete in this genome)
1) L-Aspartate <=> 4-Phospho-L-aspartate. ATP + L-Aspartate <=> ADP + 4-Phospho-L-aspartate (R00480, EC 2.7.2.4). Catalysed by aspartate kinase: BKK79_03840.
2) 4-Phospho-L-aspartate <=> L-Aspartate 4-semialdehyde. L-Aspartate 4-semialdehyde + Orthophosphate + NADP+ <=> 4-Phospho-L-aspartate + NADPH + H+ (R02291, EC 1.2.1.11). Catalysed by aspartate-semialdehyde dehydrogenase: BKK79_17130.
3) L-Aspartate 4-semialdehyde <=> (2S,4S)-4-Hydroxy-2,3,4,5-tetrahydrodipicolinate. L-Aspartate 4-semialdehyde + Pyruvate <=> (2S,4S)-4-Hydroxy-2,3,4,5-tetrahydrodipicolinate + H2O (R10147, EC 4.3.3.7). Catalysed by 4-hydroxy-tetrahydrodipicolinate synthase: BKK79_04000, BKK79_06045, BKK79_14030, BKK79_32750.
4) (2S,4S)-4-Hydroxy-2,3,4,5-tetrahydrodipicolinate <=> 2,3,4,5-Tetrahydrodipicolinate. 2,3,4,5-Tetrahydrodipicolinate + NAD+ + H2O <=> (2S,4S)-4-Hydroxy-2,3,4,5-tetrahydrodipicolinate + NADH + H+ (R04198, EC 1.17.1.8). Catalysed by 4-hydroxy-tetrahydrodipicolinate reductase: BKK79_12935, BKK79_13955, BKK79_26695. Alternatively: 2,3,4,5-Tetrahydrodipicolinate + NADP+ + H2O <=> (2S,4S)-4-Hydroxy-2,3,4,5-tetrahydrodipicolinate + NADPH + H+ (R04199, EC 1.17.1.8). Catalysed by 4-hydroxy-tetrahydrodipicolinate reductase: BKK79_12935, BKK79_13955, BKK79_26695.
5) 2,3,4,5-Tetrahydrodipicolinate <=> N-Succinyl-2-L-amino-6-oxoheptanedioate. Succinyl-CoA + 2,3,4,5-Tetrahydrodipicolinate + H2O <=> CoA + N-Succinyl-2-L-amino-6-oxoheptanedioate (R04365, EC 2.3.1.117). Catalysed by 2,3,4,5-tetrahydropyridine-2,6-dicarboxylate N-succinyltransferase: BKK79_03210.
6) N-Succinyl-2-L-amino-6-oxoheptanedioate <=> N-Succinyl-LL-2,6-diaminoheptanedioate. N-Succinyl-LL-2,6-diaminoheptanedioate + 2-Oxoglutarate <=> N-Succinyl-2-L-amino-6-oxoheptanedioate + L-Glutamate (R04475, EC 2.6.1.17). Catalysed by acetylornithine/N-succinyldiaminopimelate aminotransferase: BKK79_14810; N-succinyldiaminopimelate aminotransferase: BKK79_03205.
7) N-Succinyl-LL-2,6-diaminoheptanedioate <=> LL-2,6-Diaminoheptanedioate. N-Succinyl-LL-2,6-diaminoheptanedioate + H2O <=> Succinate + LL-2,6-Diaminoheptanedioate (R02734, EC 3.5.1.18). Catalysed by succinyl-diaminopimelate desuccinylase: BKK79_03225.
8) LL-2,6-Diaminoheptanedioate <=> meso-2,6-Diaminoheptanedioate (R02735, EC 5.1.1.7). Catalysed by diaminopimelate epimerase: BKK79_09430.
9) meso-2,6-Diaminoheptanedioate <=> L-Lysine. meso-2,6-Diaminoheptanedioate <=> L-Lysine + CO2 (R00451, EC 4.1.1.20). Catalysed by diaminopimelate decarboxylase: BKK79_12550.

## Cobalamin biosynthesis, cobyrinate a,c-diamide => cobalamin (module M00122, complete in this genome)
1) Cob(II)yrinate a,c diamide <=> Adenosyl cobyrinate a,c diamide. 2 ATP + 2 Cob(II)yrinate a,c diamide + [Reduced NADPH---hemoprotein reductase] <=> 2 Triphosphate + 2 Adenosyl cobyrinate a,c diamide + [Oxidized NADPH---hemoprotein reductase] (R12184, EC 2.5.1.17). Catalysed by cob(I)alamin adenosyltransferase: BKK79_14215; cob(I)alamin adenosyltransferase: BKK79_15075.
2) Adenosyl cobyrinate a,c diamide <=> Adenosyl cobyrinate hexaamide. Adenosyl cobyrinate a,c diamide + 4 L-Glutamine + 4 ATP + 4 H2O <=> Adenosyl cobyrinate hexaamide + 4 L-Glutamate + 4 Orthophosphate + 4 ADP (R05225, EC 6.3.5.10). Catalysed by adenosylcobyric acid synthase: BKK79_15115.
3) Adenosyl cobyrinate hexaamide <=> Adenosyl cobinamide. ATP + Adenosyl cobyrinate hexaamide + (R)-1-Aminopropan-2-ol <=> ADP + Orthophosphate + Adenosyl cobinamide (R07302, EC 6.3.1.10). Catalysed by cobalamin biosynthesis protein CobC: BKK79_15100; adenosylcobinamide-phosphate synthase: BKK79_15105, BKK79_16750.
4) Adenosyl cobinamide <=> Adenosyl cobinamide phosphate. Adenosyl cobinamide + ATP <=> Adenosyl cobinamide phosphate + ADP (R05221, EC 2.7.1.156). Catalysed by adenosylcobinamide kinase / adenosylcobinamide-phosphate guanylyltransferase: BKK79_15110. Alternatively: Adenosyl cobinamide + GTP <=> Adenosyl cobinamide phosphate + GDP (R06558, EC 2.7.1.156). Catalysed by adenosylcobinamide kinase / adenosylcobinamide-phosphate guanylyltransferase: BKK79_15110.
Alternative to steps 3-4: Adenosyl cobyrinate hexaamide <=> Adenosyl cobinamide phosphate. Adenosyl cobyrinate hexaamide + D-1-Aminopropan-2-ol O-phosphate + ATP <=> Adenosyl cobinamide phosphate + ADP + Orthophosphate (R06529, EC 6.3.1.10). Catalysed by cobalamin biosynthesis protein CobC: BKK79_15100; adenosylcobinamide-phosphate synthase: BKK79_15105, BKK79_16750.
5) Adenosyl cobinamide phosphate <=> Adenosine-GDP-cobinamide. Adenosyl cobinamide phosphate + GTP <=> Adenosine-GDP-cobinamide + Diphosphate (R05222, EC 2.7.7.62). Catalysed by adenosylcobinamide kinase / adenosylcobinamide-phosphate guanylyltransferase: BKK79_15110.
6) New starting compound: Dimethylbenzimidazole <=> N1-(5-Phospho-alpha-D-ribosyl)-5,6-dimethylbenzimidazole. Nicotinate D-ribonucleotide + Dimethylbenzimidazole <=> Nicotinate + N1-(5-Phospho-alpha-D-ribosyl)-5,6-dimethylbenzimidazole + H+ (R04148, EC 2.4.2.21). Catalysed by nicotinate-nucleotide--dimethylbenzimidazole phosphoribosyltransferase: BKK79_15080.
7) N1-(5-Phospho-alpha-D-ribosyl)-5,6-dimethylbenzimidazole <=> alpha-Ribazole. N1-(5-Phospho-alpha-D-ribosyl)-5,6-dimethylbenzimidazole + H2O <=> alpha-Ribazole + Orthophosphate (R04594, EC 3.1.3.73). Catalysed by alpha-ribazole phosphatase: BKK79_15090.
8) Adenosine-GDP-cobinamide + alpha-Ribazole <=> Cobamide coenzyme. Cobamide coenzyme + GMP <=> Adenosine-GDP-cobinamide + alpha-Ribazole (R05223, EC 2.7.8.26). Catalysed by adenosylcobinamide-GDP ribazoletransferase: BKK79_15085.

## Riboflavin biosynthesis, plants and bacteria, GTP => riboflavin/FMN/FAD (module M00125, complete in this genome)
1) GTP <=> 2,5-Diamino-6-(5-phospho-D-ribosylamino)pyrimidin-4(3H)-one. GTP + 4 H2O <=> Formate + 2,5-Diamino-6-(5-phospho-D-ribosylamino)pyrimidin-4(3H)-one + 2 Orthophosphate (R00425, EC 3.5.4.25). Catalysed by 3,4-dihydroxy 2-butanone 4-phosphate synthase / GTP cyclohydrolase II: BKK79_16190.
2) 2,5-Diamino-6-(5-phospho-D-ribosylamino)pyrimidin-4(3H)-one <=> 5-Amino-6-(5'-phosphoribosylamino)uracil. 2,5-Diamino-6-(5-phospho-D-ribosylamino)pyrimidin-4(3H)-one + H2O <=> 5-Amino-6-(5'-phosphoribosylamino)uracil + Ammonia (R03459, EC 3.5.4.26). Catalysed by diaminohydroxyphosphoribosylaminopyrimidine deaminase / 5-amino-6-(5-phosphoribosylamino)uracil reductase: BKK79_16195.
3) 5-Amino-6-(5'-phosphoribosylamino)uracil <=> 5-Amino-6-(5'-phospho-D-ribitylamino)uracil. 5-Amino-6-(5'-phospho-D-ribitylamino)uracil + NADP+ <=> 5-Amino-6-(5'-phosphoribosylamino)uracil + NADPH + H+ (R03458, EC 1.1.1.193). Catalysed by diaminohydroxyphosphoribosylaminopyrimidine deaminase / 5-amino-6-(5-phosphoribosylamino)uracil reductase: BKK79_16195.
4) 5-Amino-6-(5'-phospho-D-ribitylamino)uracil <=> 5-Amino-6-(1-D-ribitylamino)uracil. 5-Amino-6-(5'-phospho-D-ribitylamino)uracil + H2O <=> 5-Amino-6-(1-D-ribitylamino)uracil + Orthophosphate (R07280, EC 3.1.3.104). Catalysed by FMN hydrolase / 5-amino-6-(5-phospho-D-ribitylamino)uracil phosphatase: BKK79_09230.
5) New starting compound: D-Ribulose 5-phosphate <=> L-3,4-Dihydroxybutan-2-one 4-phosphate. D-Ribulose 5-phosphate <=> L-3,4-Dihydroxybutan-2-one 4-phosphate + Formate (R07281, EC 4.1.99.12). Catalysed by 3,4-dihydroxy 2-butanone 4-phosphate synthase / GTP cyclohydrolase II: BKK79_16190.
6) 5-Amino-6-(1-D-ribitylamino)uracil + L-3,4-Dihydroxybutan-2-one 4-phosphate <=> 6,7-Dimethyl-8-(D-ribityl)lumazine. 5-Amino-6-(1-D-ribitylamino)uracil + L-3,4-Dihydroxybutan-2-one 4-phosphate <=> 6,7-Dimethyl-8-(D-ribityl)lumazine + 2 H2O + Orthophosphate (R04457, EC 2.5.1.78). Catalysed by 6,7-dimethyl-8-ribityllumazine synthase: BKK79_13105, BKK79_16185.
7) 6,7-Dimethyl-8-(D-ribityl)lumazine <=> Riboflavin. 2 6,7-Dimethyl-8-(D-ribityl)lumazine <=> Riboflavin + 5-Amino-6-(1-D-ribitylamino)uracil (R00066, EC 2.5.1.9). Catalysed by riboflavin synthase: BKK79_13110.
8) Riboflavin <=> FMN. ATP + Riboflavin <=> ADP + FMN (R00549, EC 2.7.1.26). Catalysed by riboflavin kinase / FMN adenylyltransferase: BKK79_14695.
9) FMN <=> FAD. ATP + FMN <=> Diphosphate + FAD (R00161, EC 2.7.7.2). Catalysed by riboflavin kinase / FMN adenylyltransferase: BKK79_14695.

## Leucine degradation, leucine => acetoacetate + acetyl-CoA (module M00036, complete in this genome)
1) L-Leucine <=> 4-Methyl-2-oxopentanoate. L-Leucine + 2-Oxoglutarate <=> 4-Methyl-2-oxopentanoate + L-Glutamate (R01090, EC 2.6.1.42). Catalysed by branched-chain amino acid aminotransferase: BKK79_30510.
2) 4-Methyl-2-oxopentanoate + Enzyme N6-(lipoyl)lysine => [Dihydrolipoyllysine-residue (2-methylpropanoyl)transferase] S-(3-methylbutanoyl)dihydrolipoyllysine. 4-Methyl-2-oxopentanoate + Thiamin diphosphate <=> 3-Methyl-1-hydroxybutyl-ThPP + CO2 (R07601, EC 1.2.4.4). Catalysed by 2-oxoisovalerate dehydrogenase E1 component subunit alpha: BKK79_29850; 2-oxoisovalerate dehydrogenase E1 component subunit beta: BKK79_29845; 2-oxoisovalerate dehydrogenase E1 component: BKK79_22400. Then: 3-Methyl-1-hydroxybutyl-ThPP + Enzyme N6-(lipoyl)lysine <=> [Dihydrolipoyllysine-residue (2-methylpropanoyl)transferase] S-(3-methylbutanoyl)dihydrolipoyllysine + Thiamin diphosphate (R07602, EC 1.2.4.4). Catalysed by 2-oxoisovalerate dehydrogenase E1 component subunit alpha: BKK79_29850; 2-oxoisovalerate dehydrogenase E1 component subunit beta: BKK79_29845; 2-oxoisovalerate dehydrogenase E1 component: BKK79_22400.
3) [Dihydrolipoyllysine-residue (2-methylpropanoyl)transferase] S-(3-methylbutanoyl)dihydrolipoyllysine <=> 3-Methylbutanoyl-CoA + Enzyme N6-(dihydrolipoyl)lysine. 3-Methylbutanoyl-CoA + Enzyme N6-(dihydrolipoyl)lysine <=> CoA + [Dihydrolipoyllysine-residue (2-methylpropanoyl)transferase] S-(3-methylbutanoyl)dihydrolipoyllysine (R04097, EC 2.3.1.168). Catalysed by 2-oxoisovalerate dehydrogenase E2 component (dihydrolipoyl transacylase): BKK79_29840.
4) Enzyme N6-(dihydrolipoyl)lysine <=> Enzyme N6-(lipoyl)lysine. Reaction R07618 (BKK79_18450, BKK79_19185, BKK79_22415, BKK79_35125), as in step 6 of module M00009.
5) From the product of step 3: 3-Methylbutanoyl-CoA <=> 3-Methylcrotonyl-CoA. 3-Methylbutanoyl-CoA + FAD <=> 3-Methylcrotonyl-CoA + FADH2 (R04095, EC 1.3.8.4, 1.3.8.7). Catalysed by acyl-CoA dehydrogenase: BKK79_04455, BKK79_04630, BKK79_04775, BKK79_14475, BKK79_24840, BKK79_24895, BKK79_25365, BKK79_27625, BKK79_28345, BKK79_33580; isovaleryl-CoA dehydrogenase: BKK79_32315.
6) 3-Methylcrotonyl-CoA <=> 3-Methylglutaconyl-CoA. ATP + 3-Methylcrotonyl-CoA + HCO3- <=> ADP + Orthophosphate + 3-Methylglutaconyl-CoA (R04138, EC 6.4.1.4). Catalysed by 3-methylcrotonyl-CoA carboxylase alpha subunit: BKK79_09645, BKK79_23290, BKK79_32300; 3-methylcrotonyl-CoA carboxylase beta subunit: BKK79_32310.
7) 3-Methylglutaconyl-CoA <=> (S)-3-Hydroxy-3-methylglutaryl-CoA. (S)-3-Hydroxy-3-methylglutaryl-CoA <=> 3-Methylglutaconyl-CoA + H2O (R02085, EC 4.2.1.18). Catalysed by methylglutaconyl-CoA hydratase: BKK79_32305.
8) (S)-3-Hydroxy-3-methylglutaryl-CoA <=> Acetoacetate. (S)-3-Hydroxy-3-methylglutaryl-CoA <=> Acetyl-CoA + Acetoacetate (R01360, EC 4.1.3.4). Catalysed by hydroxymethylglutaryl-CoA lyase: BKK79_09635, BKK79_18115, BKK79_26625.

## Gluconeogenesis, oxaloacetate => fructose-6P (module M00003, complete in this genome)
1) Oxaloacetate <=> Phosphoenolpyruvate. GTP + Oxaloacetate <=> GDP + Phosphoenolpyruvate + CO2 (R00431, EC 4.1.1.32). Catalysed by phosphoenolpyruvate carboxykinase (GTP): BKK79_11175. Alternatively: ITP + Oxaloacetate <=> IDP + Phosphoenolpyruvate + CO2 (R00726, EC 4.1.1.32). Catalysed by phosphoenolpyruvate carboxykinase (GTP): BKK79_11175.
2) Phosphoenolpyruvate <=> 2-Phospho-D-glycerate. 2-Phospho-D-glycerate <=> Phosphoenolpyruvate + H2O (R00658, EC 4.2.1.11). Catalysed by enolase 1/2/3: BKK79_04070, BKK79_30250.
3) 2-Phospho-D-glycerate <=> 3-Phospho-D-glycerate (R01518, EC 5.4.2.11). Catalysed by 2,3-bisphosphoglycerate-dependent phosphoglycerate mutase: gpmA (BKK79_08855); 2,3-bisphosphoglycerate-dependent phosphoglycerate mutase: BKK79_08075.
4) 3-Phospho-D-glycerate <=> 3-Phospho-D-glyceroyl phosphate. ATP + 3-Phospho-D-glycerate <=> ADP + 3-Phospho-D-glyceroyl phosphate (R01512, EC 2.7.2.3). Catalysed by phosphoglycerate kinase: BKK79_07505.
5) 3-Phospho-D-glyceroyl phosphate <=> D-Glyceraldehyde 3-phosphate. D-Glyceraldehyde 3-phosphate + Orthophosphate + NAD+ <=> 3-Phospho-D-glyceroyl phosphate + NADH + H+ (R01061, EC 1.2.1.12). Catalysed by glyceraldehyde 3-phosphate dehydrogenase (phosphorylating): BKK79_02435, BKK79_13930.
6) D-Glyceraldehyde 3-phosphate <=> Glycerone phosphate (R01015, EC 5.3.1.1). Catalysed by triosephosphate isomerase (TIM): BKK79_04920.
7) Glycerone phosphate + D-Glyceraldehyde 3-phosphate <=> D-Fructose 1,6-bisphosphate. D-Fructose 1,6-bisphosphate <=> Glycerone phosphate + D-Glyceraldehyde 3-phosphate (R01068, EC 4.1.2.13). Catalysed by fructose-bisphosphate aldolase, class I: BKK79_21320; fructose-bisphosphate aldolase, class II: BKK79_07495.
8) D-Fructose 1,6-bisphosphate <=> D-Fructose 6-phosphate. D-Fructose 1,6-bisphosphate + H2O <=> D-Fructose 6-phosphate + Orthophosphate (R00762, EC 3.1.3.11). Catalysed by fructose-1,6-bisphosphatase I: BKK79_05180.

## Methylcitrate cycle (module M00982, complete in this genome)
1) Oxaloacetate + Propanoyl-CoA <=> 2-Methylcitrate. 2-Methylcitrate + CoA <=> Propanoyl-CoA + Oxaloacetate + H2O (R00931, EC 2.3.3.5). Catalysed by 2-methylcitrate synthase: BKK79_02555, BKK79_17035.
2) 2-Methylcitrate <=> 2-Methyl-trans-aconitate. 2-Methylcitrate <=> 2-Methyl-trans-aconitate + H2O (R11263, EC 4.2.1.117). Catalysed by 2-methylcitrate dehydratase (2-methyl-trans-aconitate forming): BKK79_02560.
3) 2-Methyl-trans-aconitate <=> (Z)-But-2-ene-1,2,3-tricarboxylate (R11264, EC 5.3.3.-). Catalysed by 2-methylaconitate isomerase: BKK79_02565, BKK79_03895.
Alternative to steps 2-3: 2-Methylcitrate <=> (Z)-But-2-ene-1,2,3-tricarboxylate. 2-Methylcitrate <=> (Z)-But-2-ene-1,2,3-tricarboxylate + H2O (R04424, EC 4.2.1.79). Catalysed by 2-methylcitrate dehydratase: BKK79_17025, BKK79_22620.
4) (Z)-But-2-ene-1,2,3-tricarboxylate <=> (2S,3R)-3-Hydroxybutane-1,2,3-tricarboxylate. (2S,3R)-3-Hydroxybutane-1,2,3-tricarboxylate <=> (Z)-But-2-ene-1,2,3-tricarboxylate + H2O (R04425, EC 4.2.1.99). Catalysed by aconitate hydratase 2 / 2-methylisocitrate dehydratase: BKK79_22875; aconitate hydratase A / 2-methylisocitrate dehydratase: BKK79_17020.
5) (2S,3R)-3-Hydroxybutane-1,2,3-tricarboxylate <=> Succinate. (2S,3R)-3-Hydroxybutane-1,2,3-tricarboxylate <=> Pyruvate + Succinate (R00409, EC 4.1.3.30). Catalysed by isocitrate/methylisocitrate lyase: BKK79_18890, BKK79_24445; methylisocitrate lyase: BKK79_02550.
6) Succinate <=> Fumarate. Reaction R02164 (BKK79_17065, BKK79_17070, BKK79_17055, BKK79_17060), as in step 8 of module M00009.
7) Fumarate <=> (S)-Malate. Reaction R01082 (BKK79_17540, BKK79_25145), as in step 9 of module M00009.
8) (S)-Malate <=> Oxaloacetate. Reaction R00342 (BKK79_17045), as in step 10 of module M00009.

## Deoxyribonucleotide biosynthesis, ADP/GDP/CDP/UDP => dATP/dGTP/dCTP/dUTP (module M00053, complete in this genome)
1) ADP <=> dADP. dADP + Thioredoxin disulfide + H2O <=> Thioredoxin + ADP (R02017, EC 1.17.4.1). Catalysed by ribonucleoside-diphosphate reductase alpha chain: BKK79_13675, BKK79_18085; ribonucleoside-diphosphate reductase beta chain: BKK79_13695.
2) dADP <=> dATP. ATP + dADP <=> ADP + dATP (R01137, EC 2.7.4.6). Catalysed by nucleoside-diphosphate kinase: BKK79_18205.
3) New starting compound: GDP <=> dGDP. dGDP + Thioredoxin disulfide + H2O <=> GDP + Thioredoxin (R02019, EC 1.17.4.1). Catalysed by ribonucleoside-diphosphate reductase alpha chain: BKK79_13675, BKK79_18085; ribonucleoside-diphosphate reductase beta chain: BKK79_13695.
4) dGDP <=> dGTP. ATP + dGDP <=> ADP + dGTP (R01857, EC 2.7.4.6). Catalysed by nucleoside-diphosphate kinase: BKK79_18205.
5) New starting compound: CDP <=> dCDP. dCDP + Thioredoxin disulfide + H2O <=> Thioredoxin + CDP (R02024, EC 1.17.4.1). Catalysed by ribonucleoside-diphosphate reductase alpha chain: BKK79_13675, BKK79_18085; ribonucleoside-diphosphate reductase beta chain: BKK79_13695.
6) dCDP <=> dCTP. ATP + dCDP <=> ADP + dCTP (R02326, EC 2.7.4.6). Catalysed by nucleoside-diphosphate kinase: BKK79_18205.
7) New starting compound: UDP <=> dUDP. dUDP + Thioredoxin disulfide + H2O <=> Thioredoxin + UDP (R02018, EC 1.17.4.1). Catalysed by ribonucleoside-diphosphate reductase alpha chain: BKK79_13675, BKK79_18085; ribonucleoside-diphosphate reductase beta chain: BKK79_13695.
8) dUDP <=> dUTP. ATP + dUDP <=> ADP + dUTP (R02331, EC 2.7.4.6). Catalysed by nucleoside-diphosphate kinase: BKK79_18205.

## NAD biosynthesis, aspartate => quinolinate => NAD (module M00115, complete in this genome)
1) L-Aspartate <=> Iminoaspartate. L-Aspartate + Oxygen <=> Iminoaspartate + Hydrogen peroxide (R00481, EC 1.4.3.16). Catalysed by L-aspartate oxidase: BKK79_14745. Alternatively: L-Aspartate + NAD+ <=> Iminoaspartate + NADH + H+ (R07410, EC 1.4.1.21). Catalysed by aspartate dehydrogenase: BKK79_26485. Alternatively: L-Aspartate + NADP+ <=> Iminoaspartate + NADPH + H+ (R07407, EC 1.4.1.21). Catalysed by aspartate dehydrogenase: BKK79_26485.
2) Iminoaspartate <=> Quinolinate. Quinolinate + 2 H2O + Orthophosphate <=> Iminoaspartate + Glycerone phosphate (R04292, EC 2.5.1.72). Catalysed by quinolinate synthase: BKK79_14735.
3) Quinolinate <=> Nicotinate D-ribonucleotide. Nicotinate D-ribonucleotide + Diphosphate + CO2 <=> Quinolinate + 5-Phospho-alpha-D-ribose 1-diphosphate (R03348, EC 2.4.2.19). Catalysed by nicotinate-nucleotide pyrophosphorylase (carboxylating): BKK79_14740.
